KBase model GCF_000152825.2: Histidine metabolism
Organism: Parvularcula bermudensis HTCC2503
10 reactions and 10 genes.
The model file names no subsystems; reactions are grouped by the subsystem or pathway that their identifiers have in BiGG, VMH, KEGG or MetaCyc, so a group may be only a fragment of its pathway.

1. 5-Amino-2-oxopentanoate:2-oxoglutarate aminotransferase (rxn02320_c0), EC 2.6.1.9
   2-Oxoglutarate + L-histidinol-phosphate ⇌ L-Glutamate + imidazole acetol-phosphate  (cytosol)
   Genes: PB2503_RS02335

2. 1-(5-phospho-D-ribosyl)-ATP:diphosphate phospho-alpha-D-ribosyl-transferase (rxn00789_c0), EC 2.4.2.17
   ATP + PRPP → PPi + H+ + Phosphoribosyl-ATP  (cytosol)
   Genes: PB2503_RS01565

3. Phosphoribosyl-ATP pyrophosphohydrolase (rxn02834_c0), EC 3.6.1.31
   H2O + Phosphoribosyl-ATP → PPi + 2 H+ + Phosphoribosyl-AMP  (cytosol)
   Genes: PB2503_RS04995 and PB2503_RS01170

4. 1-(5-phospho-D-ribosyl)-AMP 1,6-hydrolase (rxn02835_c0), EC 3.5.4.19
   H2O + Phosphoribosyl-AMP ⇌ phosphoribosylformiminoaicar-phosphate  (cytosol)
   Genes: PB2503_RS04995 and PB2503_RS01170

5. N-(5'-Phospho-D-ribosylformimino)-5-amino-1- (5''-phospho-D-ribosyl)-4-imidazolecarboxamide ketol-isomerase (rxn03175_c0), EC 5.3.1.16
   H+ + phosphoribosylformiminoaicar-phosphate ⇌ phosphoribulosylformimino-AICAR-phosphate  (cytosol)
   Genes: PB2503_RS05005

6. Imidazole-glycerol-3-phosphate synthase (rxn03135_c0), EC 2.4.2.-, 4.1.3.-, 4.3.2.10
   L-Glutamine + phosphoribulosylformimino-AICAR-phosphate → L-Glutamate + 2 H+ + D-erythro-imidazol-glycerol-phosphate + AICAR  (cytosol)
   Genes: PB2503_RS05010 and PB2503_RS05000

7. D-erythro-1-(Imidazol-4-yl)glycerol 3-phosphate hydro-lyase (rxn02473_c0), EC 4.2.1.19
   D-erythro-imidazol-glycerol-phosphate → H2O + imidazole acetol-phosphate  (cytosol)
   Genes: PB2503_RS05030

8. L-Histidinol-phosphate phosphohydrolase (rxn02160_c0), EC 3.1.3.15
   H2O + L-histidinol-phosphate → Phosphate + L-Histidinol  (cytosol)
   Genes: PB2503_RS08420

9. L-Histidinol:NAD+ oxidoreductase (rxn02159_c0), EC 1.1.1.23
   NAD + L-Histidinol ⇌ NADH + H+ + L-Histidinal  (cytosol)
   Genes: PB2503_RS01535

10. L-Histidinal:NAD+ oxidoreductase (rxn00863_c0), EC 1.1.1.23
   H2O + NAD + L-Histidinal → NADH + 2 H+ + L-Histidine  (cytosol)
   Genes: PB2503_RS01535